One subsystem of SRR9220227.asm1 (Gibbons-Lab/2021_microbiome_course_data), a genome-scale metabolic model of an organism or community that the file does not name: 5 reactions and 15 genes.
The model file names no subsystems; reactions are grouped by the subsystem or pathway that their identifiers have in BiGG, VMH, KEGG or MetaCyc, so a group may be only a fragment of its pathway.

- 2 H+ [cytosol] + Menaquinol 7 [cytosol] + 0.5 O2 [cytosol] => H2O [cytosol] + 2 H+ [extracellular space] + Menaquinone 7 [cytosol]. Menaquinol oxidase  71 protons, encoded by (k141_110_10 and k141_570_114) or (k141_671_57 and k141_671_58) or (k141_110_10 and k141_570_114 and k141_570_23 and k141_570_24).
- 4 H+ [cytosol] + Menaquinol 7 [cytosol] + 0.5 O2 [cytosol] => H2O [cytosol] + 4 H+ [extracellular space] + Menaquinone 7 [cytosol]. Menauinol oxidase  72 protons, encoded by k141_671_57 and k141_671_58 and k141_671_59.
- FMN C17H19N4O9P + H+ + Nicotinamide adenine dinucleotide phosphate - reduced => Flavin mononucleotide reduced C17H21N4O9P + Nicotinamide adenine dinucleotide phosphate in the cytosol. FMN reductase  NADPH dependent, encoded by k141_864_14.
- Farnesyl diphosphate + H2O + Protoheme => Heme O C49H56FeN4O5 + Diphosphate in the cytosol. Heme O synthase (EC 2.5.1.-), encoded by k141_671_55.
- 2 H+ [cytosol] + Menaquinol 7 [cytosol] + Nitrate [cytosol] => H2O [cytosol] + 2 H+ [extracellular space] + Menaquinone 7 [cytosol] + Nitrite [cytosol]. Nitrate reductase, encoded by k141_42_157 or (k141_42_157 and k141_701_9) or (k141_699_4 and k141_824_63 and k141_824_65) or (k141_699_4 and k141_824_63 and k141_824_66).

Genes: k141_110_10, k141_570_114, k141_671_57, k141_671_58, k141_570_23, k141_570_24, k141_671_59, k141_864_14, k141_671_55, k141_42_157, k141_701_9, k141_699_4, k141_824_63, k141_824_65, k141_824_66

Subsystem: Membrane bioenergetics